Transport, periplasmatic in Escherichia coli p0305293 2 (part 3 of 6)
Subsystem of AGORA2 Escherichia coli p0305293 2, a genome-scale metabolic model of Escherichia coli p0305293 2, version 2.01. It holds 1144 reactions.

373. cytosine diffusion extracellular to periplasm (CSNtex)
   cytosine [extracellular space] ⇌ cytosine [periplasm]

374. cytosine transport in via proton symport, periplasmatic (CSNt2pp)
   cytosine [periplasm] + H+ [periplasm] → cytosine [cytosol] + H+ [cytosol]

375. crotonobetaine diffusion extracellular to periplasm (CTBTtex)
   crotonobetaine [extracellular space] ⇌ crotonobetaine [periplasm]

376. Crotonobetaine transport, periplasmatic (CTBTtpp)
   crotonobetaine [cytosol] → crotonobetaine [periplasm]

377. Cu2+ diffusion extracellular to periplasm (CU2tex)
   Cu2+ [extracellular space] ⇌ Cu2+ [periplasm]

378. Copper transport via ABC system, periplasmatic (Cuabcpp)
   ATP [cytosol] + Cu2+ [periplasm] + H2O [cytosol] → ADP [cytosol] + Cu2+ [cytosol] + H+ [cytosol] + phosphate [cytosol]

379. Copper export via ATPase, periplasmatic (Cut1pp)
   ATP [cytosol] + Cu2+ [cytosol] + H2O [cytosol] → ADP [cytosol] + Cu2+ [periplasm] + H+ [cytosol] + phosphate [cytosol]

380. cerivastatin-M1-glucuronide diffusion extracellular to periplasm (CVM1GLUCtex)
   cerivastatin-M1-glucuronide [extracellular space] ⇌ cerivastatin-M1-glucuronide [periplasm]

381. Glucuronate transport in via proton symport cerivastatin-M1-glucuronide, periplasmatic (CVM1GLUCt2pp)
   cerivastatin-M1-glucuronide [periplasm] + H+ [periplasm] → cerivastatin-M1-glucuronide [cytosol] + H+ [cytosol]

382. cerivastatin-M23-glucuronide diffusion extracellular to periplasm (CVM23GLUCtex)
   cerivastatin-M23-glucuronide [extracellular space] ⇌ cerivastatin-M23-glucuronide [periplasm]

383. Glucuronate transport in via proton symport cerivastatin-M23-glucuronide, periplasmatic (CVM23GLUCt2pp)
   cerivastatin-M23-glucuronide [periplasm] + H+ [periplasm] → cerivastatin-M23-glucuronide [cytosol] + H+ [cytosol]

384. Cyanate diffusion extracellular to periplasm (CYNTtex)
   Cyanate [extracellular space] ⇌ Cyanate [periplasm]

385. Cyanate transport via proton symport, periplasmatic (CYNTt2pp)
   Cyanate [periplasm] + H+ [periplasm] → Cyanate [cytosol] + H+ [cytosol]

386. Cytidine diffusion extracellular to periplasm (CYTDtex)
   Cytidine [extracellular space] ⇌ Cytidine [periplasm]

387. cytidine transport in via proton symport, periplasmatic (CYTDt2pp)
   Cytidine [periplasm] + H+ [periplasm] → Cytidine [cytosol] + H+ [cytosol]

388. Cytidine Transport in via Sodium Symport, periplasmatic (CYTDt4pp)
   Cytidine [periplasm] + Sodium [periplasm] → Cytidine [cytosol] + Sodium [cytosol]

389. Clonazepam diffusion extracellular to periplasm (CZPtex)
   Clonazepam [extracellular space] ⇌ Clonazepam [periplasm]

390. Deaminated Amiodarone Glucuronide (M14) diffusion extracellular to periplasm (DAA_GLCtex)
   Deaminated Amiodarone Glucuronide (M14) [extracellular space] ⇌ Deaminated Amiodarone Glucuronide (M14) [periplasm]

391. Glucuronate transport in via proton symport Deaminated Amiodarone Glucuronide (M14), periplasmatic (DAA_GLCt2pp)
   Deaminated Amiodarone Glucuronide (M14) [periplasm] + H+ [periplasm] → Deaminated Amiodarone Glucuronide (M14) [cytosol] + H+ [cytosol]

392. beta-glucuronidase reaction product export Deaminated Amiodarone (M5), periplasmatic (DAAtepp)
   Deaminated Amiodarone (M5) [cytosol] → Deaminated Amiodarone (M5) [periplasm]

393. Deaminated Amiodarone (M5) diffusion extracellular to periplasm (DAAtex)
   Deaminated Amiodarone (M5) [extracellular space] ⇌ Deaminated Amiodarone (M5) [periplasm]

394. 2-deoxyadenosine diffusion extracellular to periplasm (DAD_2tex)
   2-deoxyadenosine [extracellular space] ⇌ 2-deoxyadenosine [periplasm]

395. deoxyadenosine transport in via proton symport reversible, periplasmatic (DADNt2rpp)
   2-deoxyadenosine [periplasm] + H+ [periplasm] ⇌ 2-deoxyadenosine [cytosol] + H+ [cytosol]

396. Diclofenac Acyl Glucuronide diffusion extracellular to periplasm (DCF_GLCtex)
   Diclofenac Acyl Glucuronide [extracellular space] ⇌ Diclofenac Acyl Glucuronide [periplasm]

397. Glucuronate transport in via proton symport Diclofenac Acyl Glucuronide, periplasmatic (DCF_GLCt2pp)
   Diclofenac Acyl Glucuronide [periplasm] + H+ [periplasm] → Diclofenac Acyl Glucuronide [cytosol] + H+ [cytosol]

398. beta-glucuronidase reaction product export Diclofenac, periplasmatic (DCFtepp)
   Diclofenac [cytosol] → Diclofenac [periplasm]

399. Diclofenac diffusion extracellular to periplasm (DCFtex)
   Diclofenac [extracellular space] ⇌ Diclofenac [periplasm]

400. Deoxycytidine diffusion extracellular to periplasm (DCYTtex)
   Deoxycytidine [extracellular space] ⇌ Deoxycytidine [periplasm]

401. deoxycytidine transport in via proton symport reversible, periplasmatic (DCYTt2rpp)
   Deoxycytidine [periplasm] + H+ [periplasm] ⇌ Deoxycytidine [cytosol] + H+ [cytosol]

402. Di-N-Desethylamiodarone Glucuronide Conjugate (DDEA_Glc)  diffusion extracellular to periplasm (DDEA_GLCtex)
   Di-N-Desethylamiodarone Glucuronide Conjugate (DDEA_Glc) [extracellular space] ⇌ Di-N-Desethylamiodarone Glucuronide Conjugate (DDEA_Glc) [periplasm]

403. Glucuronate transport in via proton symport Di-N-Desethylamiodarone Glucuronide Conjugate (DDEA_Glc), periplasmatic (DDEA_GLCt2pp)
   Di-N-Desethylamiodarone Glucuronide Conjugate (DDEA_Glc) [periplasm] + H+ [periplasm] → Di-N-Desethylamiodarone Glucuronide Conjugate (DDEA_Glc) [cytosol] + H+ [cytosol]

404. beta-glucuronidase reaction product export Di-N-Desethylamiodarone (DDEA), periplasmatic (DDEAtepp)
   Di-N-Desethylamiodarone (DDEA) [cytosol] → Di-N-Desethylamiodarone (DDEA) [periplasm]

405. Di-N-Desethylamiodarone (DDEA)  diffusion extracellular to periplasm (DDEAtex)
   Di-N-Desethylamiodarone (DDEA) [extracellular space] ⇌ Di-N-Desethylamiodarone (DDEA) [periplasm]

406. Desmethylastemozole Glucuronide diffusion extracellular to periplasm (DES_ASTZL_GLCtex)
   Desmethylastemozole Glucuronide [extracellular space] ⇌ Desmethylastemozole Glucuronide [periplasm]

407. Glucuronate transport in via proton symport Desmethylastemozole Glucuronide, periplasmatic (DES_ASTZL_GLCt2pp)
   Desmethylastemozole Glucuronide [periplasm] + H+ [periplasm] → Desmethylastemozole Glucuronide [cytosol] + H+ [cytosol]

408. beta-glucuronidase reaction product export Desmethylastemizole, periplasmatic (DES_ASTZLtepp)
   Desmethylastemizole [cytosol] → Desmethylastemizole [periplasm]

409. Desmethylastemizole diffusion extracellular to periplasm (DES_ASTZLtex)
   Desmethylastemizole [extracellular space] ⇌ Desmethylastemizole [periplasm]

410. Gemcitabine diffusion extracellular to periplasm (DFDCYTDtex)
   Gemcitabine [extracellular space] ⇌ Gemcitabine [periplasm]

411. Cytidine Deaminase (Gemcitabine), periplasmatic (DFDCYTDDepp)
   Gemcitabine + H2O + H+ → 2,2-Difluorodeoxyuridine + Ammonium  (periplasm)

412. 2,2-Difluorodeoxyuridine diffusion extracellular to periplasm (DFDURItex)
   2,2-Difluorodeoxyuridine [extracellular space] ⇌ 2,2-Difluorodeoxyuridine [periplasm]

413. Deoxyguanosine diffusion extracellular to periplasm (DGSNtex)
   Deoxyguanosine [extracellular space] ⇌ Deoxyguanosine [periplasm]

414. deoxyguanosine transport in via proton symport, periplasmatic (DGSNt2pp)
   Deoxyguanosine [periplasm] + H+ [periplasm] → Deoxyguanosine [cytosol] + H+ [cytosol]

415. 5,6-Dihydro-5-fluorouracil diffusion extracellular to periplasm (DH5FURAtex)
   5,6-Dihydro-5-fluorouracil [extracellular space] ⇌ 5,6-Dihydro-5-fluorouracil [periplasm]

416. 5,6-Dihydro 5-Fluoro Uracil Transport via Faciliated Diffusion, periplasmatic (DH5FURAtpp)
   5,6-Dihydro-5-fluorouracil [periplasm] ⇌ 5,6-Dihydro-5-fluorouracil [cytosol]

417. 2,3-dihydroxicinnamic acid diffusion extracellular to periplasm (DHCINNMtex)
   2,3-dihydroxicinnamic acid [extracellular space] ⇌ 2,3-dihydroxicinnamic acid [periplasm]

418. 2,3-dihydroxicinnamic acid transport in via proton symport reversible, periplasmatic (DHCINNMt2rpp)
   2,3-dihydroxicinnamic acid [periplasm] + H+ [periplasm] ⇌ 2,3-dihydroxicinnamic acid [cytosol] + H+ [cytosol]

419. 3-(2,3-Dihydroxyphenyl)propanoate diffusion extracellular to periplasm (DHPPPNtex)
   3-(2,3-Dihydroxyphenyl)propanoate [extracellular space] ⇌ 3-(2,3-Dihydroxyphenyl)propanoate [periplasm]

420. 3-(2,3-Dihydroxyphenyl)propanoate transport in via proton symport reversible, periplasmatic (DHPPPNt2rpp)
   3-(2,3-Dihydroxyphenyl)propanoate [periplasm] + H+ [periplasm] ⇌ 3-(2,3-Dihydroxyphenyl)propanoate [cytosol] + H+ [cytosol]

421. Digoxin 16-Glucuronide diffusion extracellular to periplasm (DIGOXIN_GLCtex)
   Digoxin 16-Glucuronide [extracellular space] ⇌ Digoxin 16-Glucuronide [periplasm]

422. Glucuronate transport in via proton symport Digoxin 16-Glucuronide, periplasmatic (DIGOXIN_GLCt2pp)
   Digoxin 16-Glucuronide [periplasm] + H+ [periplasm] → Digoxin 16-Glucuronide [cytosol] + H+ [cytosol]

423. beta-glucuronidase reaction product export Digoxin, periplasmatic (DIGOXINtepp)
   Digoxin [cytosol] → Digoxin [periplasm]

424. Digoxin diffusion extracellular to periplasm (DIGOXINtex)
   Digoxin [extracellular space] ⇌ Digoxin [periplasm]

425. Deoxyinosine diffusion extracellular to periplasm (DINtex)
   Deoxyinosine [extracellular space] ⇌ Deoxyinosine [periplasm]

426. deoxyinosine transport in via proton symport, periplasmatic (DINSt2pp)
   Deoxyinosine [periplasm] + H+ [periplasm] → Deoxyinosine [cytosol] + H+ [cytosol]

427. Deleobuvir Glucuronide diffusion extracellular to periplasm (DLB_GLCtex)
   Deleobuvir Glucuronide [extracellular space] ⇌ Deleobuvir Glucuronide [periplasm]

428. Glucuronate transport in via proton symport Deleobuvir Glucuronide, periplasmatic (DLB_GLCt2pp)
   Deleobuvir Glucuronide [periplasm] + H+ [periplasm] → Deleobuvir Glucuronide [cytosol] + H+ [cytosol]

429. beta-glucuronidase reaction product export Deleobuvir, periplasmatic (DLBtepp)
   Deleobuvir [cytosol] → Deleobuvir [periplasm]

430. Deleobuvir diffusion extracellular to periplasm (DLBtex)
   Deleobuvir [extracellular space] ⇌ Deleobuvir [periplasm]

431. Dimethylamine diffusion extracellular to periplasm (DMAtex)
   Dimethylamine [extracellular space] ⇌ Dimethylamine [periplasm]

432. Dimethylamine transport via proton symport, reversible, periplasmatic (DMAt2rpp)
   Dimethylamine [periplasm] + H+ [periplasm] ⇌ Dimethylamine [cytosol] + H+ [cytosol]

433. Dimethyl sulfoxide diffusion extracellular to periplasm (DMSOtex)
   Dimethyl sulfoxide [extracellular space] ⇌ Dimethyl sulfoxide [periplasm]

434. Dimethyl sulfide diffusion extracellular to periplasm (DMStex)
   Dimethyl sulfide [extracellular space] ⇌ Dimethyl sulfide [periplasm]

435. beta-glucuronidase reaction product export 5-O-Desmethyl Donepezil, periplasmatic (DNPZ_5DEStepp)
   5-O-Desmethyl Donepezil [cytosol] → 5-O-Desmethyl Donepezil [periplasm]

436. 5-O-Desmethyl Donepezil diffusion extracellular to periplasm (DNPZ_5DEStex)
   5-O-Desmethyl Donepezil [extracellular space] ⇌ 5-O-Desmethyl Donepezil [periplasm]

437. beta-glucuronidase reaction product export 6-O-Desmethyldonepezil, periplasmatic (DNPZ_6DEStepp)
   6-O-Desmethyldonepezil [cytosol] → 6-O-Desmethyldonepezil [periplasm]

438. 6-O-Desmethyldonepezil diffusion extracellular to periplasm (DNPZ_6DEStex)
   6-O-Desmethyldonepezil [extracellular space] ⇌ 6-O-Desmethyldonepezil [periplasm]

439. Donepezil Metabolite M11 diffusion extracellular to periplasm (DNPZ_M11tex)
   Donepezil Metabolite M11 [extracellular space] ⇌ Donepezil Metabolite M11 [periplasm]

440. Glucuronate transport in via proton symport Donepezil Metabolite M11, periplasmatic (DNPZ_M11t2pp)
   Donepezil Metabolite M11 [periplasm] + H+ [periplasm] → Donepezil Metabolite M11 [cytosol] + H+ [cytosol]

441. Donepezil Metabolite M12 diffusion extracellular to periplasm (DNPZ_M12tex)
   Donepezil Metabolite M12 [extracellular space] ⇌ Donepezil Metabolite M12 [periplasm]

442. Glucuronate transport in via proton symport Donepezil Metabolite M12, periplasmatic (DNPZ_M12t2pp)
   Donepezil Metabolite M12 [periplasm] + H+ [periplasm] → Donepezil Metabolite M12 [cytosol] + H+ [cytosol]

443. Donepezil Metabolite M13 diffusion extracellular to periplasm (DNPZ_M13tex)
   Donepezil Metabolite M13 [extracellular space] ⇌ Donepezil Metabolite M13 [periplasm]

444. Glucuronate transport in via proton symport Donepezil Metabolite M13, periplasmatic (DNPZ_M13t2pp)
   Donepezil Metabolite M13 [periplasm] + H+ [periplasm] → Donepezil Metabolite M13 [cytosol] + H+ [cytosol]

445. Donepezil Metabolite M14 diffusion extracellular to periplasm (DNPZ_M14tex)
   Donepezil Metabolite M14 [extracellular space] ⇌ Donepezil Metabolite M14 [periplasm]

446. Glucuronate transport in via proton symport Donepezil Metabolite M14, periplasmatic (DNPZ_M14t2pp)
   Donepezil Metabolite M14 [periplasm] + H+ [periplasm] → Donepezil Metabolite M14 [cytosol] + H+ [cytosol]

447. beta-glucuronidase reaction product export Donepezil Metabolite M9, periplasmatic (DNPZ_M9tepp)
   Donepezil Metabolite M9 [cytosol] → Donepezil Metabolite M9 [periplasm]

448. Donepezil Metabolite M9 diffusion extracellular to periplasm (DNPZ_M9tex)
   Donepezil Metabolite M9 [extracellular space] ⇌ Donepezil Metabolite M9 [periplasm]

449. Etravarine Dihydroxylated Glucuronide diffusion extracellular to periplasm (DOH_ETR_GLCtex)
   Etravarine Dihydroxylated Glucuronide [extracellular space] ⇌ Etravarine Dihydroxylated Glucuronide [periplasm]

450. Glucuronate transport in via proton symport Etravarine Dihydroxylated Glucuronide, periplasmatic (DOH_ETR_GLCt2pp)
   Etravarine Dihydroxylated Glucuronide [periplasm] + H+ [periplasm] → Etravarine Dihydroxylated Glucuronide [cytosol] + H+ [cytosol]

451. beta-glucuronidase reaction product export Etravarine Dihydroxylated (M4  M5  M6), periplasmatic (DOH_ETRtepp)
   Etravarine Dihydroxylated (M4, M5, M6) [cytosol] → Etravarine Dihydroxylated (M4, M5, M6) [periplasm]

452. Etravarine Dihydroxylated (M4, M5, M6) diffusion extracellular to periplasm (DOH_ETRtex)
   Etravarine Dihydroxylated (M4, M5, M6) [extracellular space] ⇌ Etravarine Dihydroxylated (M4, M5, M6) [periplasm]

453. Dihydroxyvoriconazole Glucuronide diffusion extracellular to periplasm (DOH_VCZ_GLCtex)
   Dihydroxyvoriconazole Glucuronide [extracellular space] ⇌ Dihydroxyvoriconazole Glucuronide [periplasm]

454. Glucuronate transport in via proton symport Dihydroxyvoriconazole Glucuronide, periplasmatic (DOH_VCZ_GLCt2pp)
   Dihydroxyvoriconazole Glucuronide [periplasm] + H+ [periplasm] → Dihydroxyvoriconazole Glucuronide [cytosol] + H+ [cytosol]

455. beta-glucuronidase reaction product export Dihydroxyvoriconazole, periplasmatic (DOH_VCZtepp)
   Dihydroxyvoriconazole [cytosol] → Dihydroxyvoriconazole [periplasm]

456. Dihydroxyvoriconazole diffusion extracellular to periplasm (DOH_VCZtex)
   Dihydroxyvoriconazole [extracellular space] ⇌ Dihydroxyvoriconazole [periplasm]

457. 2-deoxy-D-ribose diffusion extracellular to periplasm (DRIBtex)
   2-deoxy-D-ribose [extracellular space] ⇌ 2-deoxy-D-ribose [periplasm]

458. Deoxyribose transport via ABC system, periplasmatic (DRIBabcpp)
   ATP [cytosol] + 2-deoxy-D-ribose [periplasm] + H2O [cytosol] → ADP [cytosol] + 2-deoxy-D-ribose [cytosol] + H+ [cytosol] + phosphate [cytosol]

459. Deoxyuridine diffusion extracellular to periplasm (DURItex)
   Deoxyuridine [extracellular space] ⇌ Deoxyuridine [periplasm]

460. deoxyuridine transport in via proton symport, periplasmatic (DURIt2pp)
   Deoxyuridine [periplasm] + H+ [periplasm] → Deoxyuridine [cytosol] + H+ [cytosol]

461. Dextrorphan O-Glucuronide diffusion extracellular to periplasm (DXO_GLCtex)
   Dextrorphan O-Glucuronide [extracellular space] ⇌ Dextrorphan O-Glucuronide [periplasm]

462. Glucuronate transport in via proton symport Dextrorphan O-Glucuronide, periplasmatic (DXO_GLCt2pp)
   Dextrorphan O-Glucuronide [periplasm] + H+ [periplasm] → Dextrorphan O-Glucuronide [cytosol] + H+ [cytosol]

463. beta-glucuronidase reaction product export Dextrorphan, periplasmatic (DXOtepp)
   Dextrorphan [cytosol] → Dextrorphan [periplasm]

464. Dextrorphan diffusion extracellular to periplasm (DXOtex)
   Dextrorphan [extracellular space] ⇌ Dextrorphan [periplasm]

465. Efavirenz Glucuronide diffusion extracellular to periplasm (EFV_GLCtex)
   Efavirenz Glucuronide [extracellular space] ⇌ Efavirenz Glucuronide [periplasm]

466. Glucuronate transport in via proton symport Efavirenz Glucuronide, periplasmatic (EFV_GLCt2pp)
   Efavirenz Glucuronide [periplasm] + H+ [periplasm] → Efavirenz Glucuronide [cytosol] + H+ [cytosol]

467. beta-glucuronidase reaction product export Efavirenz, periplasmatic (EFVtepp)
   Efavirenz [cytosol] → Efavirenz [periplasm]

468. Efavirenz diffusion extracellular to periplasm (EFVtex)
   Efavirenz [extracellular space] ⇌ Efavirenz [periplasm]

469. Eltrombopag Glucuronide (M2) diffusion extracellular to periplasm (ELTR_GLCtex)
   Eltrombopag Glucuronide (M2) [extracellular space] ⇌ Eltrombopag Glucuronide (M2) [periplasm]

470. Glucuronate transport in via proton symport Eltrombopag Glucuronide (M2), periplasmatic (ELTR_GLCt2pp)
   Eltrombopag Glucuronide (M2) [periplasm] + H+ [periplasm] → Eltrombopag Glucuronide (M2) [cytosol] + H+ [cytosol]

471. Eltrombopag M3 (Glucuronide Conjugate) diffusion extracellular to periplasm (ELTR_M3tex)
   Eltrombopag M3 (Glucuronide Conjugate) [extracellular space] ⇌ Eltrombopag M3 (Glucuronide Conjugate) [periplasm]

472. Glucuronate transport in via proton symport Eltrombopag M3 (Glucuronide Conjugate), periplasmatic (ELTR_M3t2pp)
   Eltrombopag M3 (Glucuronide Conjugate) [periplasm] + H+ [periplasm] → Eltrombopag M3 (Glucuronide Conjugate) [cytosol] + H+ [cytosol]

473. Eltrombopag M4 (Glucuronide Conjugate) diffusion extracellular to periplasm (ELTR_M4tex)
   Eltrombopag M4 (Glucuronide Conjugate) [extracellular space] ⇌ Eltrombopag M4 (Glucuronide Conjugate) [periplasm]

474. Glucuronate transport in via proton symport Eltrombopag M4 (Glucuronide Conjugate), periplasmatic (ELTR_M4t2pp)
   Eltrombopag M4 (Glucuronide Conjugate) [periplasm] + H+ [periplasm] → Eltrombopag M4 (Glucuronide Conjugate) [cytosol] + H+ [cytosol]

475. beta-glucuronidase reaction product export Eltrombopag, periplasmatic (ELTRtepp)
   Eltrombopag [cytosol] → Eltrombopag [periplasm]

476. Eltrombopag diffusion extracellular to periplasm (ELTRtex)
   Eltrombopag [extracellular space] ⇌ Eltrombopag [periplasm]

477. 17beta-estradiol 3-glucosiduronic acid diffusion extracellular to periplasm (ESTRADIOLGLCtex)
   17beta-estradiol 3-glucosiduronic acid [extracellular space] ⇌ 17beta-estradiol 3-glucosiduronic acid [periplasm]

478. Glucuronate transport in via proton symport estradiol-17-glucuronide, periplasmatic (ESTRADIOLGLCt2ipp)
   17beta-estradiol 3-glucosiduronic acid [periplasm] + H+ [periplasm] → 17beta-estradiol 3-glucosiduronic acid [cytosol] + H+ [cytosol]

479. beta-glucuronidase reaction product export estradiol, periplasmatic (ESTRADIOLtepp)
   Estradiol c [cytosol] → Estradiol c [periplasm]

480. estradiol diffusion extracellular to periplasm (ESTRADIOLtex)
   Estradiol c [extracellular space] ⇌ Estradiol c [periplasm]

481. 16-Glucuronide-estriol diffusion extracellular to periplasm (ESTRIOLGLCtex)
   16-Glucuronide-estriol [extracellular space] ⇌ 16-Glucuronide-estriol [periplasm]

482. Glucuronate transport in via proton symport estriol-16-glucuronide, periplasmatic (ESTRIOLGLCt2pp)
   16-Glucuronide-estriol [periplasm] + H+ [periplasm] → 16-Glucuronide-estriol [cytosol] + H+ [cytosol]

483. beta-glucuronidase reaction product export estriol, periplasmatic (ESTRIOLtepp)
   Estriol c [cytosol] → Estriol c [periplasm]

484. estriol diffusion extracellular to periplasm (ESTRIOLtex)
   Estriol c [extracellular space] ⇌ Estriol c [periplasm]

485. estrone 3-glucosiduronic acid diffusion extracellular to periplasm (ESTRONEGLCtex)
   estrone 3-glucosiduronic acid [extracellular space] ⇌ estrone 3-glucosiduronic acid [periplasm]

486. Glucuronate transport in via proton symport Estrone-3-glucuronide, periplasmatic (ESTRONEGLCt2pp)
   estrone 3-glucosiduronic acid [periplasm] + H+ [periplasm] → estrone 3-glucosiduronic acid [cytosol] + H+ [cytosol]

487. estrone diffusion extracellular to periplasm (ESTRONEtex)
   Estrone cytosol [extracellular space] ⇌ Estrone cytosol [periplasm]

488. beta-glucuronidase reaction product export estrone, periplasmatic (ESTRONEtpp)
   Estrone cytosol [cytosol] → Estrone cytosol [periplasm]

489. etha[c] diffusion extracellular to periplasm (ETHAtex)
   Ethanolamine [extracellular space] ⇌ Ethanolamine [periplasm]

490. Ethanolamine transport in via proton symport, periplasmatic (ETHAt2pp)
   Ethanolamine [periplasm] + H+ [periplasm] → Ethanolamine [cytosol] + H+ [cytosol]

491. ethanesulfonate diffusion extracellular to periplasm (ETHSO3tex)
   ethanesulfonate [extracellular space] ⇌ ethanesulfonate [periplasm]

492. ethanesulfonate transport via ABC system, periplasmatic (ETHSO3abcpp)
   ATP [cytosol] + ethanesulfonate [periplasm] + H2O [cytosol] → ADP [cytosol] + ethanesulfonate [cytosol] + H+ [cytosol] + phosphate [cytosol]

493. ethanol diffusion extracellular to periplasm (ETOHtex)
   Ethanol [extracellular space] ⇌ Ethanol [periplasm]

494. ethanol reversible transport via proton symport, periplasmatic (ETOHt2rpp)
   Ethanol [periplasm] + H+ [periplasm] ⇌ Ethanol [cytosol] + H+ [cytosol]

495. Ezetimibe Glucuronide diffusion extracellular to periplasm (EZTMB_GLCtex)
   Ezetimibe Glucuronide [extracellular space] ⇌ Ezetimibe Glucuronide [periplasm]

496. Glucuronate transport in via proton symport Ezetimibe Glucuronide, periplasmatic (EZTMB_GLCt2pp)
   Ezetimibe Glucuronide [periplasm] + H+ [periplasm] → Ezetimibe Glucuronide [cytosol] + H+ [cytosol]

497. beta-glucuronidase reaction product export Ezetimibe, periplasmatic (EZTMBtepp)
   Ezetimibe [cytosol] → Ezetimibe [periplasm]

498. Ezetimibe diffusion extracellular to periplasm (EZTMBtex)
   Ezetimibe [extracellular space] ⇌ Ezetimibe [periplasm]

499. formaldehyde diffusion extracellular to periplasm (FALDtex)
   formaldehyde [extracellular space] ⇌ formaldehyde [periplasm]

500. Free Diffusion, periplasmatic (r1421pp)
   formaldehyde [periplasm] ⇌ formaldehyde [cytosol]

501. 5-Fluorocytosine diffusion extracellular to periplasm (FCSNtex)
   5-Fluorocytosine [extracellular space] ⇌ 5-Fluorocytosine [periplasm]

502. 5-fluorocytosine transport via Faciliated Diffusion, periplasmatic (FCSNtpp)
   5-Fluorocytosine [periplasm] ⇌ 5-Fluorocytosine [cytosol]

503. Fe2+ diffusion extracellular to periplasm (FE2tex)
   Fe2+ [extracellular space] ⇌ Fe2+ [periplasm]

504. iron (II) transport via ABC system, periplasmatic (FE2abcpp)
   ATP [cytosol] + Fe2+ [periplasm] + H2O [cytosol] → ADP [cytosol] + Fe2+ [cytosol] + H+ [cytosol] + phosphate [cytosol]

505. Fe3+ diffusion extracellular to periplasm (FE3tex)
   Fe3+ [extracellular space] ⇌ Fe3+ [periplasm]

506. iron (III) transport via ABC system, periplasmatic (FE3abcpp), EC 3.6.3.30
   ATP [cytosol] + Fe3+ [periplasm] + H2O [cytosol] → ADP [cytosol] + Fe3+ [cytosol] + H+ [cytosol] + phosphate [cytosol]

507. iron III transport, periplasmatic (FE3t4pp)
   Fe3+ [periplasm] → Fe3+ [cytosol]

508. Ferrichrome diffusion extracellular to periplasm (FECRMtex)
   Ferrichrome [extracellular space] ⇌ Ferrichrome [periplasm]

509. Ferrichrome transport via ABC module, periplasmatic (FECRMabcpp), EC 3.6.3.34
   ATP [cytosol] + Ferrichrome [periplasm] + H2O [cytosol] → ADP [cytosol] + Ferrichrome [cytosol] + H+ [cytosol] + phosphate [cytosol]

510. Folate secretion, periplasmatic (FOLtepp)
   Folate [cytosol] → Folate [periplasm]

511. Folate diffusion extracellular to periplasm (FOLtex)
   Folate [extracellular space] ⇌ Folate [periplasm]

512. Formate diffusion extracellular to periplasm (FORtex)
   Formate [extracellular space] ⇌ Formate [periplasm]

513. formate transport via diffusion, periplasmatic (FORtpp)
   Formate [periplasm] ⇌ Formate [cytosol]

514. D-Fructuronate diffusion extracellular to periplasm (FRUURtex)
   D-Fructuronate [extracellular space] ⇌ D-Fructuronate [periplasm]

515. D-fructuronate transport via proton symport, reversible, periplasmatic (FRUURt2rpp)
   D-Fructuronate [periplasm] + H+ [periplasm] ⇌ D-Fructuronate [cytosol] + H+ [cytosol]

516. D-Fructose diffusion extracellular to periplasm (FRUtex)
   D-Fructose [extracellular space] ⇌ D-Fructose [periplasm]

517. D-fructose transport via PEP:Pyr PTS, periplasmatic (FRUptspp)
   D-Fructose [periplasm] + Phosphoenolpyruvate [cytosol] → D-Fructose 1-phosphate [cytosol] + Pyruvate [cytosol]

518. L-Fucose 1-phosphate diffusion extracellular to periplasm (FUC1P_Ltex)
   L-Fucose 1-phosphate [extracellular space] ⇌ L-Fucose 1-phosphate [periplasm]

519. Fucose 1-phosphate transport via phosphate antiport, periplasmatic (F1PPtpp)
   L-Fucose 1-phosphate [periplasm] + 2 phosphate [cytosol] ⇌ L-Fucose 1-phosphate [cytosol] + 2 phosphate [periplasm]

520. Fumarate diffusion extracellular to periplasm (FUMtex)
   Fumarate [extracellular space] ⇌ Fumarate [periplasm]

521. Fumarate transport via proton symport (2 H), periplasmatic (FUMt2_2pp)
   Fumarate [periplasm] + 2 H+ [periplasm] → Fumarate [cytosol] + 2 H+ [cytosol]

522. Fumarate transport via diffusion, periplasmatic (FUMtpp)
   Fumarate [cytosol] ⇌ Fumarate [periplasm]

523. fumarate irreversible transport via symport, periplasmatic (FUMt2pp)
   Fumarate [periplasm] + H+ [periplasm] → Fumarate [cytosol] + H+ [cytosol]

524. fluvstatin-glucuronide diffusion extracellular to periplasm (FVSGLUCtex)
   fluvstatin-glucuronide [extracellular space] ⇌ fluvstatin-glucuronide [periplasm]

525. Glucuronate transport in via proton symport fluvstatin-glucuronide, periplasmatic (FVSGLUCt2pp)
   fluvstatin-glucuronide [periplasm] + H+ [periplasm] → fluvstatin-glucuronide [cytosol] + H+ [cytosol]

526. des-isopropyl-dihydro-fluvastatin-tetranor-glucuronide diffusion extracellular to periplasm (FVSTETGLUtex)
   des-isopropyl-dihydro-fluvastatin-tetranor-glucuronide [extracellular space] ⇌ des-isopropyl-dihydro-fluvastatin-tetranor-glucuronide [periplasm]

527. Glucuronate transport in via proton symport des-isopropyl-dihydro-fluvastatin-tetranor-glucuronide, periplasmatic (FVSTETGLUt2pp)
   des-isopropyl-dihydro-fluvastatin-tetranor-glucuronide [periplasm] + H+ [periplasm] → des-isopropyl-dihydro-fluvastatin-tetranor-glucuronide [cytosol] + H+ [cytosol]

528. beta-glucuronidase reaction product export des-isopropyl-dihydro-fluvastatin-tetranor, periplasmatic (FVSTETtepp)
   des-isopropyl-dihydro-fluvastatin-tetranor [cytosol] → des-isopropyl-dihydro-fluvastatin-tetranor [periplasm]

529. des-isopropyl-dihydro-fluvastatin-tetranor diffusion extracellular to periplasm (FVSTETtex)
   des-isopropyl-dihydro-fluvastatin-tetranor [extracellular space] ⇌ des-isopropyl-dihydro-fluvastatin-tetranor [periplasm]

530. beta-glucuronidase reaction product export fluvastatin, periplasmatic (FVStepp)
   fluvastatin [cytosol] → fluvastatin [periplasm]

531. fluvastatin diffusion extracellular to periplasm (FVStex)
   fluvastatin [extracellular space] ⇌ fluvastatin [periplasm]

532. D-Glucose 6-phosphate diffusion extracellular to periplasm (G6Ptex)
   D-Glucose 6-phosphate [extracellular space] ⇌ D-Glucose 6-phosphate [periplasm]

533. Glucose-6-phosphate transport via phosphate antiport, periplasmatic (G6Pt6_2pp)
   D-Glucose 6-phosphate [periplasm] + 2 phosphate [cytosol] → D-Glucose 6-phosphate [cytosol] + 2 phosphate [periplasm]

534. D-Galactonate diffusion extracellular to periplasm (GALCTN_Dtex)
   D-Galactonate [extracellular space] ⇌ D-Galactonate [periplasm]

535. D-galactonate transport via proton symport, reversible, periplasmatic (GALCTNt2rpp)
   D-Galactonate [periplasm] + H+ [periplasm] ⇌ D-Galactonate [cytosol] + H+ [cytosol]

536. D-Galactarate diffusion extracellular to periplasm (GALCT_Dtex)
   D-Galactarate [extracellular space] ⇌ D-Galactarate [periplasm]

537. galactarate transport in via proton symport, periplasmatic (GALACtpp)
   D-Galactarate [periplasm] + H+ [periplasm] ⇌ D-Galactarate [cytosol] + H+ [cytosol]

538. galactitol diffusion extracellular to periplasm (GALTtex)
   galactitol [extracellular space] ⇌ galactitol [periplasm]

539. Galactitol transport via PEP:Pyr PTS, periplasmatic (GALTptspp)
   galactitol [periplasm] + Phosphoenolpyruvate [cytosol] → Galactitol 1-phosphate [cytosol] + Pyruvate [cytosol]

540. galacturonate transport in via proton symport, periplasmatic (GALURt2rpp)
   D-Galacturonate [cytosol] + H+ [cytosol] ⇌ D-Galacturonate [periplasm] + H+ [periplasm]

541. D-Galacturonate diffusion extracellular to periplasm (GALURtex)
   D-Galacturonate [extracellular space] ⇌ D-Galacturonate [periplasm]

542. D-Galactose diffusion extracellular to periplasm (GALtex)
   D-Galactose [extracellular space] ⇌ D-Galactose [periplasm]

543. D-galactose transport via ABC system, periplasmatic (GALabcpp), EC 3.6.3.17
   ATP [cytosol] + D-Galactose [periplasm] + H2O [cytosol] → ADP [cytosol] + D-Galactose [cytosol] + H+ [cytosol] + phosphate [cytosol]

544. Galactose Transport (Uniport), periplasmatic (GALt1rpp)
   D-Galactose [periplasm] ⇌ D-Galactose [cytosol]

545. D-Galactose Transport via Proton Symport, periplasmatic (GALt2_2ipp)
   D-Galactose [periplasm] + 2 H+ [periplasm] → D-Galactose [cytosol] + 2 H+ [cytosol]

546. D-Glucosamine diffusion extracellular to periplasm (GAMtex)
   D-Glucosamine [extracellular space] ⇌ D-Glucosamine [periplasm]

547. D-glucosamine transport via PEP:Pyr PTS, periplasmatic (GAMptspp)
   D-Glucosamine [periplasm] + Phosphoenolpyruvate [cytosol] → D-Glucosamine 6-phosphate [cytosol] + Pyruvate [cytosol]

548. gamma-butyrobetaine transport, periplasmatic (GBBTNtpp)
   gamma-butyrobetaine [cytosol] → gamma-butyrobetaine [periplasm]

549. glucuronide-conjugate of 3-methoxy-acetaminophen diffusion extracellular to periplasm (GLC3MEACPtex)
   glucuronide-conjugate of 3-methoxy-acetaminophen [extracellular space] ⇌ glucuronide-conjugate of 3-methoxy-acetaminophen [periplasm]

550. Glucuronate transport in via proton symport glucuronide-conjugate of 3-methoxy-acetaminophen, periplasmatic (GLC3MEACPt2pp)
   glucuronide-conjugate of 3-methoxy-acetaminophen [periplasm] + H+ [periplasm] → glucuronide-conjugate of 3-methoxy-acetaminophen [cytosol] + H+ [cytosol]

551. D-gluconate diffusion extracellular to periplasm (GLCNtex)
   D-gluconate [extracellular space] ⇌ D-gluconate [periplasm]

552. D-gluconate transport via proton symport, reversible, periplasmatic (GLCNt2rpp)
   D-gluconate [periplasm] + H+ [periplasm] ⇌ D-gluconate [cytosol] + H+ [cytosol]

553. D-glucarate(2-) diffusion extracellular to periplasm (GLCRtex)
   D-glucarate(2-) [extracellular space] ⇌ D-glucarate(2-) [periplasm]

554. glucarate transport in via proton symport, periplasmatic (GLCRt2pp)
   D-glucarate(2-) [periplasm] + H+ [periplasm] ⇌ D-glucarate(2-) [cytosol] + H+ [cytosol]

555. D-glucuronate diffusion extracellular to periplasm (GLCURtex)
   D-glucuronate [extracellular space] ⇌ D-glucuronate [periplasm]

556. glucuronate transport in via proton symport, periplasmatic (GLCURt2rpp)
   D-glucuronate [periplasm] + H+ [periplasm] ⇌ D-glucuronate [cytosol] + H+ [cytosol]

557. D-glucose diffusion extracellular to periplasm (GLC_Dtex)
   D-glucose [extracellular space] ⇌ D-glucose [periplasm]

558. D-glucose transport via ABC system, periplasmatic (GLCabcpp), EC 3.6.3.17
   ATP [cytosol] + D-glucose [periplasm] + H2O [cytosol] → ADP [cytosol] + D-glucose [cytosol] + H+ [cytosol] + phosphate [cytosol]

559. D-glucose transport via PEP:Pyr PTS, periplasmatic (GLCptspp)
   D-glucose [periplasm] + Phosphoenolpyruvate [cytosol] → D-Glucose 6-phosphate [cytosol] + Pyruvate [cytosol]

560. L-glutamine diffusion extracellular to periplasm (GLN_Ltex)
   L-glutamine [extracellular space] ⇌ L-glutamine [periplasm]

561. L-glutamine transport via ABC system, periplasmatic (GLNabcpp), EC 3.6.3.21
   ATP [cytosol] + L-glutamine [periplasm] + H2O [cytosol] → ADP [cytosol] + L-glutamine [cytosol] + H+ [cytosol] + phosphate [cytosol]

562. L-glutamine reversible transport via proton symport, periplasmatic (GLNt2rpp)
   L-glutamine [periplasm] + H+ [periplasm] ⇌ L-glutamine [cytosol] + H+ [cytosol]

563. Galantamine Glucuronide diffusion extracellular to periplasm (GLTMN_GLCtex)
   Galantamine Glucuronide [extracellular space] ⇌ Galantamine Glucuronide [periplasm]

564. Glucuronate transport in via proton symport Galantamine Glucuronide, periplasmatic (GLTMN_GLCt2pp)
   Galantamine Glucuronide [periplasm] + H+ [periplasm] → Galantamine Glucuronide [cytosol] + H+ [cytosol]

565. beta-glucuronidase reaction product export Galantamine, periplasmatic (GLTMNtepp)
   Galantamine [cytosol] → Galantamine [periplasm]

566. Galantamine diffusion extracellular to periplasm (GLTMNtex)
   Galantamine [extracellular space] ⇌ Galantamine [periplasm]

567. L-glutamate diffusion extracellular to periplasm (GLU_Ltex)
   L-glutamate [extracellular space] ⇌ L-glutamate [periplasm]

568. L-glutamate transport via ABC system, periplasmatic (GLUabcpp), EC 3.6.3.21
   ATP [cytosol] + L-glutamate [periplasm] + H2O [cytosol] → ADP [cytosol] + L-glutamate [cytosol] + H+ [cytosol] + phosphate [cytosol]

569. L-glutamate transport in via proton symport, periplasmatic (GLUt2pp)
   L-glutamate [periplasm] + H+ [periplasm] → L-glutamate [cytosol] + H+ [cytosol]

570. Major Facilitator (Mfs) Tcdb:2.A.18.6.3, periplasmatic (r1144pp)
   L-glutamate [periplasm] + Sodium [periplasm] → L-glutamate [cytosol] + Sodium [cytosol]